One subsystem of GCF_009876345.1 (pascalaldo/bigg_models_data), a genome-scale metabolic model of an organism or community that the file does not name: 26 reactions and 46 genes.
The model file names no subsystems; reactions are grouped by the subsystem or pathway that their identifiers have in BiGG, VMH, KEGG or MetaCyc, so a group may be only a fragment of its pathway.

- Acetaldehyde [extracellular space] <-> Acetaldehyde [cytosol]. Acetaldehyde reversible transport, spontaneous (no gene).
- N-Acetyl-D-mannosamine [extracellular space] + Phosphoenolpyruvate [cytosol] -> N-Acetyl-D-mannosamine 6-phosphate [cytosol] + Pyruvate [cytosol]. N-acetyl-D-mannosamine transport via PTS, encoded by CLOINNGCF_009876345_09215 or (CLOINNGCF_009876345_12515 and CLOINNGCF_009876345_15450).
- N-Acetylneuraminate [extracellular space] + H+ [extracellular space] -> N-Acetylneuraminate [cytosol] + H+ [cytosol]. N-acetylneuraminate proton symport, encoded by CLOINNGCF_009876345_20625.
- L-Alanine [extracellular space] + H+ [extracellular space] -> L-Alanine [cytosol] + H+ [cytosol]. L alanine reversible transport via proton symport, encoded by CLOINNGCF_009876345_03020 or CLOINNGCF_009876345_21035.
- L-Alanine [extracellular space] + Sodium [extracellular space] -> L-Alanine [cytosol] + Sodium [cytosol]. Alanine-Sodium symporter, encoded by CLOINNGCF_009876345_03020 or CLOINNGCF_009876345_21035.
- Benzoate [extracellular space] <-> Benzoate [cytosol]. Benzoate transport (diffusion), spontaneous (no gene).
- CO2 [extracellular space] <-> CO2 [cytosol]. CO2 transporter via diffusion, spontaneous (no gene).
- Deoxycytidine [extracellular space] + H+ [extracellular space] -> Deoxycytidine [cytosol] + H+ [cytosol]. Deoxycytidine transport in via proton symport, no gene assigned.
- ATP [cytosol] + Deoxyribose [extracellular space] + H2O [cytosol] -> ADP [cytosol] + Deoxyribose [cytosol] + H+ [cytosol] + Phosphate [cytosol]. Deoxyribose transport via ABC system, encoded by CLOINNGCF_009876345_04245 and CLOINNGCF_009876345_13595.
- Fe2+ [extracellular space] -> Fe2+ [cytosol]. Iron  II  transport, encoded by CLOINNGCF_009876345_03005 or CLOINNGCF_009876345_06765 or CLOINNGCF_009876345_07335 or CLOINNGCF_009876345_09245 or CLOINNGCF_009876345_09250 or CLOINNGCF_009876345_09255 or CLOINNGCF_009876345_16330 or CLOINNGCF_009876345_21825 or CLOINNGCF_009876345_21830.
- D-Fructose [extracellular space] + Phosphoenolpyruvate [cytosol] -> D-Fructose 6-phosphate [cytosol] + Pyruvate [cytosol]. Fructose transport via PEP:Pyr PTS (f6p generating), encoded by CLOINNGCF_009876345_09945 or (CLOINNGCF_009876345_04165 and CLOINNGCF_009876345_04170) or (CLOINNGCF_009876345_11970 and CLOINNGCF_009876345_11975) or (CLOINNGCF_009876345_03420 and CLOINNGCF_009876345_03425 and CLOINNGCF_009876345_06805) or (CLOINNGCF_009876345_04785 and CLOINNGCF_009876345_05695 and CLOINNGCF_009876345_14045) or (CLOINNGCF_009876345_07575 and CLOINNGCF_009876345_07580 and CLOINNGCF_009876345_10415 and CLOINNGCF_009876345_11175) or (CLOINNGCF_009876345_11275 and CLOINNGCF_009876345_16975 and CLOINNGCF_009876345_17545 and CLOINNGCF_009876345_18305) or (CLOINNGCF_009876345_22105 and CLOINNGCF_009876345_22110 and CLOINNGCF_009876345_22115 and CLOINNGCF_009876345_22125).
- Glycine [extracellular space] + H+ [extracellular space] -> Glycine [cytosol] + H+ [cytosol]. Glycine reversible transport via proton symport, encoded by CLOINNGCF_009876345_03020.
- Guanine [extracellular space] <-> Guanine [cytosol]. Guanine transport, encoded by CLOINNGCF_009876345_04030.
- Guanine [extracellular space] + H+ [extracellular space] -> Guanine [cytosol] + H+ [cytosol]. Guanine reversible transport via proton symport, encoded by CLOINNGCF_009876345_18805.
- H2O [extracellular space] <-> H2O [cytosol]. H2O transport via diffusion, spontaneous (no gene).
- H+ [extracellular space] + Hypoxanthine [extracellular space] -> H+ [cytosol] + Hypoxanthine [cytosol]. Hypoxanthine reversible transport via proton symport, encoded by CLOINNGCF_009876345_18805.
- H+ [extracellular space] + Potassium [extracellular space] -> H+ [cytosol] + Potassium [cytosol]. Potassium reversible transport  via proton symport, encoded by CLOINNGCF_009876345_19530.
- H+ [extracellular space] + Maltose [extracellular space] -> H+ [cytosol] + Maltose [cytosol]. Maltose transport in via proton symport, encoded by CLOINNGCF_009876345_20625.
- H+ [extracellular space] + D-Mannose [extracellular space] -> H+ [cytosol] + D-Mannose [cytosol]. D mannose transport in via proton symport, encoded by CLOINNGCF_009876345_20625.
- Ammonium [extracellular space] <-> Ammonium [cytosol]. Ammonia reversible transport, encoded by CLOINNGCF_009876345_13785.
- Protoheme [extracellular space] <-> Protoheme [cytosol]. Heme transport, encoded by CLOINNGCF_009876345_04405.
- H+ [extracellular space] + Spermidine [cytosol] -> H+ [cytosol] + Spermidine [extracellular space]. Spermidine transport in via proton antiport, encoded by CLOINNGCF_009876345_09185.
- H+ [extracellular space] + Sucrose [extracellular space] -> H+ [cytosol] + Sucrose [cytosol]. Sucrose transport in via proton symport, encoded by CLOINNGCF_009876345_20625.
- Thymine [extracellular space] <-> Thymine [cytosol]. Thymine reversible transport via facilated diffusion, encoded by CLOINNGCF_009876345_04030.
- Uracil [extracellular space] <-> Uracil [cytosol]. Uracil transport via facilated diffusion, encoded by CLOINNGCF_009876345_04030.
Boundary reactions, cytosol, both ways: D-Aspartate.

Subsystem: Transport, extracellular